Glyoxylate Metabolism in Bacillus subtilis subsp. subtilis str. 168
Subsystem of iBsu1147_modify (tibbdc/ecBSU1), a genome-scale metabolic model of Bacillus subtilis subsp. subtilis str. 168. It holds 4 reactions and 6 genes.
The model file names no subsystems; reactions are grouped by the subsystem or pathway that their identifiers have in BiGG, VMH, KEGG or MetaCyc, so a group may be only a fragment of its pathway.

- H+ + Oxalate -> CO2 + Formate in the cytosol. Oxalate decarboxylase (EC 4.1.1.2), encoded by oxdD or oxdC.
- Glyoxylate + H+ + NADH -> Glycolate + NAD+ in the cytosol. Glyoxylate reductase (EC 1.1.1.26)|Glyoxylate reductase (EC 1.1.1.79)|Hydroxypyruvate reductase (EC 1.1.1.81), encoded by yvcT.
- ATP + D-Glycerate -> 3-Phospho-D-glycerate + ADP in the cytosol. Glycerate kinase (EC 2.7.1.31), encoded by glxK.
- 4-Hydroxy-L-glutamate + 2 H+ + NADH <-> L-4-Hydroxyglutamate semialdehyde + H2O + NAD+ in the cytosol. Delta-1-pyrroline-5-carboxylate dehydrogenase (EC 1.5.1.12), encoded by rocA or putC.